AGORA2 Escherichia coli B093: Vitamin B6 metabolism
Organism: Escherichia coli B093
15 reactions and 21 genes.

1. Erythrose 4-phosphate dehydrogenase, EC 1.2.1.72
   D-Erythrose 4-phosphate + H2O + NAD+ <=> 4-Phospho-D-erythronate + 2 H+ + NADH  (cytosol)
   Genes: 550674.3.4166.peg

2. Erythronate 4-phosphate (4per) dehydrogenase, EC 1.1.1.290
   4-Phospho-D-erythronate + NAD+ <=> H+ + NADH + 2-Oxo-3-hydroxy-4-phosphobutanoate  (cytosol)
   Genes: 550674.3.2377_3.peg or 550674.3.897_4.peg or 550674.3.981_4.peg

3. O-Phospho-4-hydroxy-L-threonine:2-oxoglutarate aminotransferase, EC 2.6.1.52
   L-glutamate + 2-Oxo-3-hydroxy-4-phosphobutanoate <=> 2-Oxoglutarate + O-Phospho-4-hydroxy-L-threonine  (cytosol)
   Genes: 550674.3.1553.peg

4. 4-Hydroxy-L-threonine synthase, EC 4.2.3.1
   H2O + O-Phospho-4-hydroxy-L-threonine => 4-Hydroxy-L-threonine + phosphate  (cytosol)
   Genes: ESNG_RS18535 or WP_000781050.1

5. NAD-dependent threonine 4-phosphate dehydrogenase, EC 1.1.1.262
   NAD+ + O-Phospho-4-hydroxy-L-threonine <=> 2-Amino-3-oxo-4-phosphonooxybutyrate + H+ + NADH  (cytosol)
   Genes: 550674.3.1050_6.peg

6. 4-hydroxythreonine-4-phosphate dehydrogenase, EC 1.1.1.262
   2-Amino-3-oxo-4-phosphonooxybutyrate + H+ => 3-Amino-2-oxopropyl phosphate + CO2  (cytosol)
   Genes: WP_000241224.1 or ESNG_RS18775

7. pyridoxine 5-phosphate synthase, EC 2.6.99.2
   3-Amino-2-oxopropyl phosphate + 1-deoxy-D-xylulose 5-phosphate => 2 H2O + H+ + Pyridoxine 5-phosphate + phosphate  (cytosol)
   Genes: 550674.3.2812.peg

8. Pyridoxine 5-Phosphate Oxidase, EC 1.4.3.5
   O2 + Pyridoxine 5-phosphate => Hydrogen peroxide + Pyridoxal 5-phosphate  (cytosol)
   Genes: 550674.3.1794.peg

9. Pyridoxal 5-Phosphate Phosphatase, EC 3.1.3.74
   H2O + Pyridoxal 5-phosphate => phosphate + Pyridoxal  (cytosol)
   Genes: 550674.3.666_16.peg

10. Pyridoxal Kinase, EC 2.7.1.35
   ATP + Pyridoxal => ADP + H+ + Pyridoxal 5-phosphate  (cytosol)
   Genes: 550674.3.1796_11.peg or 550674.3.3706_11.peg

11. pyridoxine 5-phosphate oxidase (anaerboic, EC 1.4.3.5
   NAD+ + Pyridoxine 5-phosphate => H+ + NADH + Pyridoxal 5-phosphate  (cytosol)

12. 4-(phosphonooxy)threonine:NAD oxidoreductase
   NAD+ + O-Phospho-4-hydroxy-L-threonine <=> 3-Amino-2-oxopropyl phosphate + CO2 + NADH  (cytosol)
   Genes: ESNG_RS18775 or WP_000241224.1

13. Pyridoxamine Kinase, EC 2.7.1.35
   ATP + Pyridoxamine => ADP + H+ + Pyridoxamine 5-phosphate  (cytosol)
   Genes: (WP_001302086.1 or ESNG_RS06350 or ESNG_RS15265) or (ESNG_RS18530 or WP_000241661.1)

14. Pyridoxamine 5-Phosphate Oxidase, EC 1.4.3.5
   H2O + O2 + Pyridoxamine 5-phosphate => Hydrogen peroxide + Ammonium + Pyridoxal 5-phosphate  (cytosol)
   Genes: ESNG_RS15280

15. Pyridoxine Kinase, EC 2.7.1.35
   ATP + Pyridoxine => ADP + H+ + Pyridoxine 5-phosphate  (cytosol)
   Genes: (WP_001302086.1 or ESNG_RS15265 or ESNG_RS06350) or (ESNG_RS18530 or WP_000241661.1)